SRR9274800.asm1 (Gibbons-Lab/2021_microbiome_course_data): Transport, ABC system
Organism: an organism or community that the file does not name
3 reactions and 5 genes.
The model file names no subsystems; reactions are grouped by the subsystem or pathway that their identifiers have in BiGG, VMH, KEGG or MetaCyc, so a group may be only a fragment of its pathway.

reaction | equation | compartment | EC | gene rule | PMID
4ABUTabcpp: GABA transport via ABC system  periplasm | 4-Aminobutanoate [periplasm] + ATP [cytosol] + H2O [cytosol] → 4-Aminobutanoate [cytosol] + ADP [cytosol] + H+ [cytosol] + Phosphate [cytosol] | several | - | k141_41_100 | -
PACALtabcpp: Phenylacetaldehyde transport via ABC system  periplasm | ATP [cytosol] + H2O [cytosol] + Phenylacetaldehyde [periplasm] → ADP [cytosol] + H+ [cytosol] + Phenylacetaldehyde [cytosol] + Phosphate [cytosol] | several | - | k141_20_16 | -
UREAabcpp: Urea transport via ABC system (periplasm) | ATP [cytosol] + H2O [cytosol] + Urea [periplasm] → ADP [cytosol] + H+ [cytosol] + Phosphate [cytosol] + Urea [cytosol] | several | - | k141_16_44 and k141_16_45 and k141_16_47 | -

Genes: k141_41_100, k141_20_16, k141_16_44, k141_16_45, k141_16_47